filtered-Reactions.tbl (DriesClose/Validation-PaRMMoSaHN): Fe(II) oxidation
Organism: an organism or community that the file does not name
13 reactions and 4 genes.

- H+ + NADH + Menaquinone 7 → NAD + mql7 in the cytosol. quinone reductase (EC 7.1.1.2, 1.6.5.3), encoded by MAHDIM_00650 or MAHDIM_02340.
- H+ + NADH + Q → NAD + QH2 in the cytosol. NADH:ubiquinone oxidoreductase (EC 7.1.1.2, 1.6.5.3), encoded by MAHDIM_02340 or MAHDIM_04855 or MAHDIM_04860.
- 5 H+ [cytosol] + NADH [cytosol] + Ubiquinone-8 [cytosol] ⇌ NAD [cytosol] + 4 H+ [extracellular space] + Ubiquinol-8 [cytosol]. NADH dehydrogenase (ubiquinone-8 & 3 protons) (periplasm) (EC 7.1.1.2, 1.6.5.3), encoded by MAHDIM_02340.
- H+ + NADH + Ubiquinone-8 → NAD + Ubiquinol-8 in the cytosol. dihydronicotinamide adenine dinucleotide-coenzyme Q reductase (EC 7.1.1.2, 1.6.5.3), encoded by MAHDIM_02340.
- H+ + NADH + Ubiquinone-6 → NAD + Ubiquinol-6 in the cytosol. Complex I dehydrogenase (EC 7.1.1.2, 1.6.5.3), encoded by MAHDIM_02340.
- 5 H+ [cytosol] + NADH [cytosol] + Menaquinone 7 [cytosol] → NAD [cytosol] + 4 H+ [extracellular space] + mql7 [cytosol]. NADH dehydrogenase (menaquinone-7 & 4 protons) (EC 7.1.1.2, 1.6.5.3), encoded by MAHDIM_02340.
- 5 H+ [cytosol] + NADH [cytosol] + methylmenaquinone 7 [cytosol] ⇌ NAD [cytosol] + 4 H+ [extracellular space] + methymenaquinol 7 [cytosol]. NADH dehydrogenase (methylmenaquinone-7 & 4 protons) (EC 7.1.1.2, 1.6.5.3), encoded by MAHDIM_02340.
- H+ + NADH + Menaquinone 8 → NAD + Menaquinol 8 in the cytosol. NADH dehydrogenase (menaquinone-8 & 0 protons) (EC 7.1.1.2, 1.6.5.3), encoded by MAHDIM_02340.
- NAD [cytosol] + 3 H+ [extracellular space] + Menaquinol 8 [cytosol] → 4 H+ [cytosol] + NADH [cytosol] + Menaquinone 8 [cytosol]. NADH dehydrogenase (menaquinone-8 & 3 protons) (periplasm) (EC 7.1.1.2, 1.6.5.3), encoded by MAHDIM_02340.
- 3 H+ [cytosol] + NADH [cytosol] + Menaquinone 8 [cytosol] → NAD [cytosol] + 2 H+ [extracellular space] + Menaquinol 8 [cytosol]. NADH dehydrogenase (menaquinone-8 & 2 protons) (EC 7.1.1.2, 1.6.5.3), encoded by MAHDIM_02340.
- NAD [cytosol] + 3 H+ [extracellular space] + 2-Demethylmenaquinol 8 [cytosol] → 4 H+ [cytosol] + NADH [cytosol] + 2-Demethylmenaquinone 8 [cytosol]. NADH dehydrogenase (demethylmenaquinone-8 & 3 protons) (periplasm) (EC 7.1.1.2, 1.6.5.3), encoded by MAHDIM_02340.
- H+ + NADH + 2-Demethylmenaquinone 8 → NAD + 2-Demethylmenaquinol 8 in the cytosol. quinone reductase (EC 7.1.1.2, 1.6.5.3), encoded by MAHDIM_00650 or MAHDIM_02340.
- 3.8 H+ [cytosol] + NADH [cytosol] + 2-Demethylmenaquinone 8 [cytosol] → NAD [cytosol] + 2.8 H+ [extracellular space] + 2-Demethylmenaquinol 8 [cytosol]. NADH dehydrogenase (demethylmenaquinone-8 & 2.8 protons) (EC 7.1.1.2, 1.6.5.3), encoded by MAHDIM_02340.